# Starch and sucrose metabolism - Vibrio vulnificus YJ016
KEGG pathway vvy00500
Organism: Vibrio vulnificus YJ016 (Prokaryotes > Bacteria > other Gammaproteobacteria > Vibrio)
Derived from the reference map by orthology, which does not show that the pathway is active here.
Class: Metabolism > Carbohydrate metabolism

Glycogen biosynthesis, glucose-1P => glycogen/starch (module M00854, complete in this genome)
(1) D-Glucose 1-phosphate => UDP-glucose. UTP + D-Glucose 1-phosphate <=> Diphosphate + UDP-glucose (R00289, EC 2.7.7.9). Catalysed by UTP--glucose-1-phosphate uridylyltransferase: VV2955, VV0366.
(2) UDP-glucose => Amylose. Reaction R00292. No gene is listed for this step.
(3) From the substrate of step 1: D-Glucose 1-phosphate => ADP-glucose. ATP + D-Glucose 1-phosphate <=> Diphosphate + ADP-glucose (R00948, EC 2.7.7.27). Catalysed by glucose-1-phosphate adenylyltransferase: VV2313, VVA0721.
(4) ADP-glucose => Amylose. ADP-glucose + Amylose <=> ADP + Amylose (R02421, EC 2.4.1.21). Catalysed by starch synthase: VV2312.
(5) Amylose <=> Starch (R02110, EC 2.4.1.18). Catalysed by 1,4-alpha-glucan branching enzyme: VVA0079.

Glycogen degradation, glycogen => glucose-6P (module M00855, complete in this genome)
(1) Starch => D-Glucose 1-phosphate. Starch + Orthophosphate <=> Amylose + D-Glucose 1-phosphate (R02111, EC 2.4.1.1). Catalysed by glycogen phosphorylase: VVA0077; 4-alpha-glucanotransferase: VVA0078; pullulanase: VVA0059.
(2) D-Glucose 1-phosphate <=> D-Glucose 6-phosphate (R08639, EC 5.4.2.2). Catalysed by phosphoglucomutase: VV1020.

Further reactions
  Starch => Maltodextrin. Starch + n H2O <=> (n+1) Maltodextrin (R11261, EC 3.2.1.68). Catalysed by isoamylase: VVA0052.
  D-Glucose 6-phosphate <=> D-Fructose 6-phosphate (R00771, EC 5.3.1.9). Catalysed by glucose-6-phosphate isomerase: VV2975.
  alpha,alpha'-Trehalose 6-phosphate => D-Glucose + D-Glucose 6-phosphate. H2O + alpha,alpha'-Trehalose 6-phosphate <=> D-Glucose + D-Glucose 6-phosphate (R00837, EC 3.2.1.93). Catalysed by trehalose-6-phosphate hydrolase: VV0896.
  alpha,alpha-Trehalose => alpha,alpha'-Trehalose 6-phosphate. alpha,alpha-Trehalose + Protein N(pi)-phospho-L-histidine <=> alpha,alpha'-Trehalose 6-phosphate + Protein histidine (R02780, EC 2.7.1.201). Catalysed by sugar PTS system EIIA component: VV0976; trehalose PTS system EIIBC or EIIBCA component: VV0895.
  Cellobiose => D-Glucose. Cellobiose + H2O <=> 2 D-Glucose (R00306, EC 3.2.1.21). Catalysed by beta-glucosidase: VVA0145; beta-glucosidase: VVA0128.
  Cellobiose => 6-Phospho-beta-D-glucosyl-(1,4)-D-glucose. Protein N(pi)-phospho-L-histidine + Cellobiose <=> Protein histidine + 6-Phospho-beta-D-glucosyl-(1,4)-D-glucose (R11172, EC 2.7.1.205). Catalysed by cellobiose PTS system EIIA component: VV2899; cellobiose PTS system EIIB component: VV2901; cellobiose PTS system EIIC component: VV2900.
  6-Phospho-beta-D-glucosyl-(1,4)-D-glucose => D-Glucose 6-phosphate + D-Glucose. 6-Phospho-beta-D-glucosyl-(1,4)-D-glucose + H2O <=> D-Glucose + D-Glucose 6-phosphate (R00839, EC 3.2.1.86). Catalysed by 6-phospho-beta-glucosidase: VVA1565, VV2898.
  Cellodextrin => Cellobiose + D-Glucose. Cellodextrin + (n-2) H2O <=> (n-2) D-Glucose + Cellobiose (R02887, EC 3.2.1.21). Catalysed by beta-glucosidase: VVA0145; beta-glucosidase: VVA0128.
  Starch <=> Dextrin + Maltose (R02112, EC 3.2.1.1). Catalysed by alpha-amylase: VVA1376, VVA0960, VVA0433.
  Maltose => D-Glucose. Maltose + H2O <=> 2 D-Glucose (R00028, EC 3.2.1.20). Catalysed by alpha-glucosidase: VV2128.
  Maltose => Maltose 6'-phosphate. Protein N(pi)-phospho-L-histidine + Maltose <=> Protein histidine + Maltose 6'-phosphate (R04111, EC 2.7.1.208). Catalysed by sugar PTS system EIIA component: VV0976.
  Maltose => D-Glucose + Amylose. Amylose + n D-Glucose <=> n Maltose (R05196, EC 2.4.1.25). Catalysed by 4-alpha-glucanotransferase: VVA0078.
  Dextrin => D-Glucose. Dextrin + H2O <=> D-Glucose + Dextrin (R01791, EC 3.2.1.10). Catalysed by oligo-1,6-glucosidase: VVA0760.
  Maltodextrin => Maltose. Maltodextrin + H2O <=> Maltose (R11262, EC 3.2.1.1). Catalysed by alpha-amylase: VVA1376, VVA0960, VVA0433.
  Sucrose => D-Glucose + D-Fructose. Sucrose + H2O <=> D-Fructose + D-Glucose (R00801, EC 3.2.1.10, 3.2.1.20). Catalysed by oligo-1,6-glucosidase: VVA0760; alpha-glucosidase: VV2128.
  Isomaltose => D-Glucose. Isomaltose + H2O <=> alpha-D-Glucose + D-Glucose (R01718, EC 3.2.1.10). Catalysed by oligo-1,6-glucosidase: VVA0760.
  beta-D-Glucoside => D-Glucose. beta-D-Glucoside + H2O <=> D-Glucose + ROH (R03527, EC 3.2.1.21). Catalysed by beta-glucosidase: VVA0145; beta-glucosidase: VVA0128.

Modules complete in this genome
  Glycogen degradation, glycogen => glucose-6P (M00855)
  Glycogen biosynthesis, glucose-1P => glycogen/starch (M00854)
